L-tyrosine biosynthesis III in an organism or community that the file does not name
Subsystem of C_scindens_ATCC35704 (cumbof/muODE), a genome-scale metabolic model of an organism or community that the file does not name. It holds 3 reactions and 4 genes.

1. Chorismate pyruvatemutase, EC 5.4.99.5
   Chorismate -> Prephenate  (cytosol)

2. L-arogenate:2-oxoglutarate aminotransferase, EC 2.6.1.1, 2.6.1.57, 2.6.1.27
   Oxaloacetate + Pretyrosine <-> L-Aspartate + Prephenate  (cytosol)
   Genes: CP036170_1_2273 or CP036170_1_3108 or CP036170_1_359 or CP036170_1_887

3. L-arogenate:2-oxoglutarate aminotransferase, EC 2.6.1.79
   2-Oxoglutarate + Pretyrosine <-> L-Glutamate + Prephenate  (cytosol)
   Genes: CP036170_1_3108 or CP036170_1_887